Folate biosynthesis in an organism or community that the file does not name
Subsystem of iCBI665 (EarthToMooney/scRBA), a genome-scale metabolic model of an organism or community that the file does not name. It holds 8 reactions and 4 genes.
The model file names no subsystems; reactions are grouped by the subsystem or pathway that their identifiers have in BiGG, VMH, KEGG or MetaCyc, so a group may be only a fragment of its pathway.

- H2O + GTP → Formamidopyrimidine nucleoside triphosphate in the cytosol_0. GTP 7,8-8,9-dihydrolase Folate biosynthesis EC:3.5.4.16, encoded by CLO1313_RS14615_CDS_1.
- H2O + Formamidopyrimidine nucleoside triphosphate → H plus + Formate + 2,5-Diaminopyrimidine nucleoside triphosphate in the cytosol_0. Formamidopyrimidine nucleoside triphosphate 7,8-8,9-dihydrolase Folate biosynthesis EC:3.5.4.16, encoded by CLO1313_RS14615_CDS_1.
- 2,5-Diaminopyrimidine nucleoside triphosphate ⇌ 2,5-Diamino-6-(5'-triphosphoryl-3',4'-trihydroxy-2'-oxopentyl)- amino-4-oxopyrimidine in the cytosol_0. 2,5-Diaminopyrimidine nucleoside triphosphate mutase (EC 3.5.4.16), encoded by CLO1313_RS14615_CDS_1.
- 2 H plus + 2 NADH + Folate → 2 NAD + Tetrahydrofolate in the cytosol_0. 5,6,7,8-Tetrahydrofolate:NAD+ oxidoreductase (EC 1.5.1.3), encoded by CLO1313_RS05255_CDS_1.
- 2 H plus + 2 NADPH + Folate → 2 NADP + Tetrahydrofolate in the cytosol_0. 5,6,7,8-Tetrahydrofolate:NADP+ oxidoreductase (EC 1.5.1.3), encoded by CLO1313_RS09110_CDS_1 or CLO1313_RS05255_CDS_1.
- NAD + Dihydrofolate → H plus + NADH + Folate in the cytosol_0. Dihydrofolate:NAD+ oxidoreductase (EC 1.5.1.3), encoded by CLO1313_RS05255_CDS_1.
- ABEE + 6 hydroxymethyl dihydropterin → H2O + Dihydropteroate in the cytosol_0. Dihydropteroate synthase (EC 2.5.1.15), encoded by CLO1313_RS00870_CDS_1.
- H2O + 7 8 Dihydroneopterin 3 triphosphate → 2,5-Diamino-6-(5'-triphosphoryl-3',4'-trihydroxy-2'-oxopentyl)- amino-4-oxopyrimidine in the cytosol_0. 2-Amino-4-hydroxy-6-(erythro-1,2,3-trihydroxypropyl) dihydropteridine triphosphate 7,8-8,9-dihydrolase Folate biosynthesis EC:3.5.4.16, encoded by CLO1313_RS14615_CDS_1.